Glyoxylate and dicarboxylate metabolism in Mycobacterium abscessus 4S 0726 RA
Subsystem of AGORA2 Mycobacterium abscessus 4S 0726 RA, a genome-scale metabolic model of Mycobacterium abscessus 4S 0726 RA, version 2.01. It holds 13 reactions and 16 genes.
Reactions are grouped by the subsystem they have in other AGORA2 strains.

reaction | equation | compartment | EC | gene rule | PMID
FDH: Formate Dehydrogenase | Formate + Nicotinamide adenine dinucleotide -> Carbon dioxide + Nicotinamide adenine dinucleotide - reduced | cytoplasm | 1.2.1.2 | HJ85_RS16140 or HJ85_RS19025 or HJ85_RS16145 | -
GLXS: Glyoxylate synthase, reversible | Coenzyme A + proton + L-malate <-> Acetyl-CoA + glyoxylate + Water | cytoplasm | 2.3.3.9 | 1001726.3.2048_45.peg | -
GLXO1: Glyoxylate Oxidase | glyoxylate + Water + Nicotinamide adenine dinucleotide -> 2 proton + Nicotinamide adenine dinucleotide - reduced + oxalate(2-) | cytoplasm | - | HJ85_RS04395 or HJ85_RS19140 or HJ85_RS02000 or HJ85_RS11255 or HJ85_RS02565 or HJ85_RS17975 or HJ85_RS14725 or HJ85_RS10695 | -
PGLYCP: Phosphoglycolate Phosphatase | 2-phosphonatoglycolate(3-) + Water -> glycolate + hydrogenphosphate | cytoplasm | 3.1.3.18 | HJ85_RS15155 | -
GLYCTO1: Glycolate oxidase | glycolate + O2 -> glyoxylate + Hydrogen peroxide | cytoplasm | 1.1.3.15 | unknown gene and HJ85_RS17100 | -
GLYCTO2: Glycolate oxidase | glycolate + Ubiquinone-8 -> glyoxylate + Ubiquinol-8 | cytoplasm | 1.1.3.15 | HJ85_RS17100 and unknown genes | -
GLYCTO3: Glycolate oxidase | glycolate + Menaquinone 8 -> glyoxylate + Menaquinol 8 | cytoplasm | 1.1.3.15 | unknown gene and HJ85_RS17100 and unknown gene | -
GLYCTO4: Glycolate oxidase | 2-Demethylmenaquinone 8 + glycolate -> 2-Demethylmenaquinol 8 + glyoxylate | cytoplasm | 1.1.3.15 | unknown genes and HJ85_RS17100 | -
TARCGLYL: (R,R)-tartrate carboxy-lyase (D-glycerate-forming) | proton + L-tartrate <-> Carbon dioxide + D-glycerate | cytoplasm | 4.1.1.73 | HJ85_RS02850 and HJ85_RS02850 | -
TRSARry: tartronate semialdehyde reductase, NADP | 2-Hydroxy-3-oxopropanoate + proton + Nicotinamide adenine dinucleotide phosphate - reduced <-> D-glycerate + Nicotinamide adenine dinucleotide phosphate | cytoplasm | 1.1.1.60 | HJ85_RS18790 | -
TARTRDH: tartrate dehydrogenase | Nicotinamide adenine dinucleotide + L-tartrate <-> proton + Nicotinamide adenine dinucleotide - reduced + Oxaloglycolate | cytoplasm | 1.1.1.93 | HJ85_RS02850 and HJ85_RS02850 | -
TARTRDH2: meso-Tartaric acid:NAD+ oxidoreductase | Nicotinamide adenine dinucleotide + meso-Tartrate <-> proton + Nicotinamide adenine dinucleotide - reduced + Oxaloglycolate | cytoplasm | 1.1.1.93 | HJ85_RS02850 and HJ85_RS02850 | -
TRSAR: tartronate semialdehyde reductase irreversible | 2-Hydroxy-3-oxopropanoate + proton + Nicotinamide adenine dinucleotide - reduced -> D-glycerate + Nicotinamide adenine dinucleotide | cytoplasm | - | HJ85_RS18790 | -